Cardiolipin Biosynthesis CL(i-13:0/i-17:0/i-13:0/a-17:0) (SMP0058635, PW059560)

Organism: Homo sapiens
Category: Disease

Description
Cardiolipin (CL) is an important component of the inner mitochondrial membrane where it constitutes about 20% of the total lipid composition. It is essential for the optimal function of numerous enzymes that are involved in mitochondrial energy metabolism. (Wikipedia) Cardiolipin biosynthesis occurs mainly in the mitochondria, but there also exists an alternative synthesis route for CDP-diacylglycerol that takes place in the endoplasmic reticulum. This second route may supplement this pathway. All membrane-localized enzymes are coloured dark green in the image. First, dihydroxyacetone phosphate (or glycerone phosphate) from glycolysis is used by the cytosolic enzyme glycerol-3-phosphate dehydrogenase [NAD(+)] to synthesize sn-glycerol 3-phosphate. Second, the mitochondrial outer membrane enzyme glycerol-3-phosphate acyltransferase esterifies an acyl-group to the sn-1 position of sn-glycerol 3-phosphate to form 1-acyl-sn-glycerol 3-phosphate (lysophosphatidic acid or LPA). Third, the enzyme 1-acyl-sn-glycerol-3-phosphate acyltransferase converts LPA into phosphatidic acid (PA or 1,2-diacyl-sn-glycerol 3-phosphate) by esterifying an acyl-group to the sn-2 position of the glycerol backbone. PA is then transferred to the inner mitochondrial membrane to continue cardiolipin synthesis. Fourth, magnesium-dependent phosphatidate cytidylyltransferase catalyzes the conversion of PA into CDP-diacylglycerol. Fifth, CDP-diacylglycerol--glycerol-3-phosphate 3-phosphatidyltransferase synthesizes phosphatidylglycerophosphate (PGP). Sixth, phosphatidylglycerophosphatase and protein-tyrosine phosphatase dephosphorylates PGP to form phosphatidylglycerol (PG). Last, cardiolipin synthase catalyzes the synthesis of cardiolipin by transferring a phosphatidyl group from a second CDP-diacylglycerol to PG. It requires a divalent metal cation cofactor. Newly synthesized cardiolipins undergo remodeling, a process carried out by the enzyme tafazzin. A mutated tafazzin gene disrupts this post-synthetic remodeling and causes Barth syndrome (BTHS), an X-linked human disease (PMID: 16973164). BTHS patients seem to lack acyl specificity and consequently, many potential cardiolipin species can exist (PMID: 16226238).

Reactions and transport
1. NADH + Dihydroxyacetone phosphate + Hydrogen Ion => NAD + Glycerol 3-phosphate; catalyst: Glycerol-3-phosphate dehydrogenase [NAD(+)], cytoplasmic (GPD1)
2. Isotridecanoyl-CoA + Glycerol 3-phosphate => Coenzyme A + LPA(i-13:0/0:0); catalyst: Glycerol-3-phosphate acyltransferase 1, mitochondrial (GPAM)
3. LPA(i-13:0/0:0) + Isoheptadecanoyl-CoA => Coenzyme A + PA(i-13:0/i-17:0); catalyst: 1-acyl-sn-glycerol-3-phosphate acyltransferase epsilon (AGPAT5)
4. Cytidine triphosphate + PA(i-13:0/i-17:0) => CDP-DG(i-13:0/i-17:0) + Pyrophosphate; catalyst: Phosphatidate cytidylyltransferase 2 (CDS2); EC 2.7.7.41
5. CDP-DG(i-13:0/i-17:0) + Glycerol 3-phosphate => Cytidine monophosphate + PGP(i-13:0/i-17:0); catalyst: CDP-diacylglycerol--glycerol-3-phosphate 3-phosphatidyltransferase, mitochondrial (PGS1); EC 2.7.8.5
6. Water + PGP(i-13:0/i-17:0) => PG(i-13:0/i-17:0) + Phosphate; catalyst: Phosphatidylglycerophosphatase and protein-tyrosine phosphatase 1 (PTPMT1)
7. PG(i-13:0/i-17:0) + CDP-DG(i-13:0/a-17:0) => Cytidine monophosphate + CL(i-13:0/i-17:0/i-13:0/a-17:0); catalyst: Cardiolipin synthase (CRLS1)

Linked pathways
Glycolysis via Dihydroxyacetone phosphate

Proteins
Phosphatidate cytidylyltransferase 2 (CDS2, O95674); Cardiolipin synthase (CRLS1, Q9UJA2); CDP-diacylglycerol--glycerol-3-phosphate 3-phosphatidyltransferase, mitochondrial (PGS1, Q32NB8); Glycerol-3-phosphate acyltransferase 1, mitochondrial (GPAM, Q9HCL2); Glycerol-3-phosphate dehydrogenase [NAD(+)], cytoplasmic (GPD1, P21695); Phosphatidylglycerophosphatase and protein-tyrosine phosphatase 1 (PTPMT1, Q8WUK0); 1-acyl-sn-glycerol-3-phosphate acyltransferase epsilon (AGPAT5, Q9NUQ2)

Metabolites
CDP-DG(i-13:0/a-17:0); CDP-DG(i-13:0/i-17:0); CL(i-13:0/i-17:0/i-13:0/a-17:0); Coenzyme A; Cytidine monophosphate; Cytidine triphosphate; Dihydroxyacetone phosphate; Glycerol 3-phosphate; Hydrogen Ion; Isoheptadecanoyl-CoA; Isotridecanoyl-CoA; LPA(i-13:0/0:0); NAD; NADH; PA(i-13:0/i-17:0); PG(i-13:0/i-17:0); PGP(i-13:0/i-17:0); Phosphate; Pyrophosphate; Water

References
PMID 16678169, PMID 21173190, PMID 22409430, PMID 18238778, PMID 16460752, PMID 24549054, PMID 7772607, PMID 14702039, PMID 17974005